One subsystem of AGORA2 Staphylococcus epidermidis 12142587, a genome-scale metabolic model of Staphylococcus epidermidis 12142587, version 2.01: 10 reactions and 10 genes.

1. glutamate-1-semialdehyde aminotransferase, EC 5.4.3.8
   L-Glutamate 1-semialdehyde <-> 5-Amino-4-oxopentanoate  (cytosol)
   Genes: C775_RS0109110 or C775_RS0111920

2. Porphobilinogen Synthase, EC 4.2.1.24
   2 5-Amino-4-oxopentanoate -> 2 H2O + H+ + Porphobilinogen  (cytosol)
   Genes: C775_RS0109105

3. Hydroxymethylbilane Synthase, EC 2.5.1.61, 4.3.1.8
   H2O + 4 Porphobilinogen -> Hydroxymethylbilane + 4 Ammonium  (cytosol)
   Genes: C775_RS0109095

4. Uroporphyrinogen-Iii Synthase, EC 4.2.1.75
   Hydroxymethylbilane -> H2O + Uroporphyrinogen III  (cytosol)
   Genes: C775_RS0109100

5. Uroporphyrinogen Decarboxylase (Uroporphyrinogen Iii), EC 4.1.1.37
   4 H+ + Uroporphyrinogen III -> 4 CO2 + Coproporphyrinogen III  (cytosol)
   Genes: C775_RS0104730

6. Coproporphyrinogen Oxidase (O2 Required), EC 1.3.3.3
   Coproporphyrinogen III + 2 H+ + O2 -> 2 CO2 + 2 H2O + Protoporphyrinogen IX  (cytosol)
   Genes: C775_RS0105535

7. protoporphyrin hydrolase, EC 1.3.3.4
   3 O2 + 2 Protoporphyrinogen IX -> 6 H2O + 2 Protoporphyrin  (cytosol)
   Genes: C775_RS0104720

8. Ferrochelatase, Cytosol
   Fe2+ + Protoporphyrin -> 2 H+ + Protoheme  (cytosol)
   Genes: C775_RS0104725

9. Heme O synthase, EC 2.5.1.-
   Farnesyl diphosphate + H2O + Protoheme -> Heme O + Diphosphate  (cytosol)
   Genes: C775_RS0101260

10. uroporphyrinogen decarboxylase (uroporphyrinogen I), EC 4.1.1.37
   UroporphyrinogenI + 4 H+ -> 4 CO2 + Coproporphyrinogen I  (cytosol)
   Genes: C775_RS0104730

Subsystem: Heme synthesis